# Cardiolipin Biosynthesis CL(i-15:0/17:0/24:0/i-24:0) (SMP0317747)

Organism: Mus musculus
Category: Metabolite Pathway / Metabolic

## Description
Cardiolipin (CL) is an important component of the inner mitochondrial membrane where it constitutes about 20% of the total lipid composition. It is essential for the optimal function of numerous enzymes that are involved in mitochondrial energy metabolism (Wikipedia). Cardiolipin biosynthesis occurs mainly in the mitochondria, but there also exists an alternative synthesis route for CDP-diacylglycerol that takes place in the endoplasmic reticulum. This second route may supplement this pathway. All membrane-localized enzymes are coloured dark green in the image. First, dihydroxyacetone phosphate (or glycerone phosphate) from glycolysis is used by the cytosolic enzyme glycerol-3-phosphate dehydrogenase [NAD(+)] to synthesize sn-glycerol 3-phosphate. Second, the mitochondrial outer membrane enzyme glycerol-3-phosphate acyltransferase esterifies an acyl-group to the sn-1 position of sn-glycerol 3-phosphate to form 1-acyl-sn-glycerol 3-phosphate (lysophosphatidic acid or LPA). Third, the enzyme 1-acyl-sn-glycerol-3-phosphate acyltransferase converts LPA into phosphatidic acid (PA or 1,2-diacyl-sn-glycerol 3-phosphate) by esterifying an acyl-group to the sn-2 position of the glycerol backbone. PA is then transferred to the inner mitochondrial membrane to continue cardiolipin synthesis. Fourth, magnesium-dependent phosphatidate cytidylyltransferase catalyzes the conversion of PA into CDP-diacylglycerol. Fifth, CDP-diacylglycerol--glycerol-3-phosphate 3-phosphatidyltransferase synthesizes phosphatidylglycerophosphate (PGP). Sixth, phosphatidylglycerophosphatase and protein-tyrosine phosphatase dephosphorylates PGP to form phosphatidylglycerol (PG). Last, cardiolipin synthase catalyzes the synthesis of cardiolipin by transferring a phosphatidyl group from a second CDP-diacylglycerol to PG. It requires a divalent metal cation cofactor.

## References
PMID 3027100, PMID 3755721, PMID 3015943, PMID 1721057, PMID 16682971, PMID 16141072